AGORA2 Escherichia coli 3431: Inositol phosphate metabolism
Organism: Escherichia coli 3431
11 reactions and 10 genes.

1. 1-Phosphatidyl-1D-Myo-Inositol-3, 4-Bisphosphate 4-Phosphohydrolase (HMR_6549), EC 3.1.3.66
   H2O + 1-phosphatidyl-1D-myo-inositol 3,4-bisphosphate(5-) → 1-phosphatidyl-1D-myo-inositol 3-phosphate(3-) + phosphate  (cytosol)
   Genes: EC3431_RS12330

2. Inositol-1, 4, 5-Trisphosphate 3-Kinase (MI145PK)
   ATP + 1D-myo-inositol 1,4,5-trisphosphate(6-) → ADP + H+ + 1D-myo-inositol 1,3,4,5-tetrakisphosphate(8-)  (cytosol)
   Genes: WP_000570532.1 or EC3431_RS20030

3. Inositol-1, 3, 4, 5-Trisphosphate 5-Phosphatase (MI1345PP)
   H2O + 1D-myo-inositol 1,3,4,5-tetrakisphosphate(8-) → 1D-myo-inositol 1,3,4-trisphosphate(6-) + phosphate  (cytosol)
   Genes: WP_000589475.1

4. Inositol-1, 4, 5-Trisphosphate 5-Phosphatase (MI145PP)
   H2O + 1D-myo-inositol 1,4,5-trisphosphate(6-) → (1R,2R,3R,4R,5R,6S)-2,3,5,6-tetrahydroxy-4-(phosphonatooxy)cyclohexyl phosphate + phosphate  (cytosol)
   Genes: WP_000589475.1

5. Myo-Inositol 1-Phosphatase (MI1PP), EC 3.1.3.25
   H2O + 1D-myo-inositol 1-phosphate(2-) → myo-inositol + phosphate  (cytosol)
   Genes: EC3431_RS03610

6. Inositol-3, 4-Bisphosphate 4-Phosphatase (MI34PP), EC 3.1.3.66
   H2O + 1D-myo-Inositol 3,4-bisphosphate → 1D-myo-inositol 3-phosphate(2-) + phosphate  (cytosol)
   Genes: EC3431_RS12330

7. Myo-Inositol 3-Phosphatase (MI3PP), EC 3.1.3.25
   H2O + 1D-myo-inositol 3-phosphate(2-) → myo-inositol + phosphate  (cytosol)
   Genes: EC3431_RS03610

8. Myo-Inositol 4-Phosphatase (MI4PP), EC 3.1.3.25
   H2O + 1D-myo-inositol 4-phosphate(2-) → myo-inositol + phosphate  (cytosol)
   Genes: EC3431_RS03610

9. myo-Inositol-hexakisphosphate 6-phosphohydrolase (MINOHPPH)
   H2O + myo-inositol hexakisphosphate(12-) ⇌ myo-inositol 1,3,4,5,6-pentakisphosphate(10-) + phosphate  (cytosol)
   Genes: EC3431_RS06995 or WP_001132955.1

10. Phosphatidylinositol-3,4,5-trisphosphate 3-phosphohydrolase (PITPPH)
   H2O + 1-phosphatidyl-1D-myo-inositol 3,4,5-trisphosphate(7-) ⇌ phosphatidylinositol 4,5-bisphosphate + phosphate  (cytosol)
   Genes: WP_000491522.1

11. ATP:1-phosphatidyl-1D-myo-inositol-4-phosphate 5-phosphotransferase (PMIPPT)
   ATP + 1-phosphatidyl-1D-myo-inositol 4-phosphate(3-) ⇌ ADP + H+ + phosphatidylinositol 4,5-bisphosphate  (cytosol)
   Genes: WP_000818618.1 or WP_000193393.1

Genes: EC3431_RS12330, WP_000589475.1, WP_000570532.1, EC3431_RS20030, EC3431_RS03610, EC3431_RS06995, WP_001132955.1, WP_000491522.1, WP_000818618.1, WP_000193393.1